CFT073 (PaulineGHG/aucomana): L-ornithine biosynthesis II
Organism: an organism or community that the file does not name
4 reactions and 5 genes.

- NAD(P)+ + H2O + L-glutamate ⇌ NAD(P)H + 2-oxoglutarate + ammonium + H+ in the cytosol. Putative glutamate dehydrogenase, encoded by (c0018) or (c2162).
- L-ornithine + 2-oxoglutarate ⇌ L-glutamate + L-glutamate-5-semialdehyde in the cytosol. Ornithine--oxo-glutarate aminotransferase, encoded by c3828.
- L-glutamate + ATP → γ-L-glutamyl 5-phosphate + ADP in the cytosol. Glutamate 5-kinase, encoded by c0389.
- H+ + γ-L-glutamyl 5-phosphate + NADPH → NADP+ + L-glutamate-5-semialdehyde + phosphate in the cytosol. Gamma-glutamyl phosphate reductase, encoded by c0390.